Transport in Limosilactobacillus fermentum
Subsystem of Lactobacillus fermentum strain S6 (Tjmoutinho/Lactobacillus), a genome-scale metabolic model of Limosilactobacillus fermentum. It holds 91 reactions and 68 genes.
The model file names no subsystems; reactions are grouped by the subsystem or pathway that their identifiers have in BiGG, VMH, KEGG or MetaCyc, so a group may be only a fragment of its pathway.

1. hydrogenase (ubiquinone-8: 2 protons), EC 1.18.99.1
   2 H+ [cytosol] + H2 [cytosol] + Ubiquinone-8 [cytosol] -> 2 H+ [extracellular] + Ubiquinol-8 [cytosol]
   Genes: 1613_._134_._peg_._1698

2. L-methionine R-oxide transport via ABC system
   H2O [cytosol] + ATP [cytosol] + L-methionine R-oxide [extracellular] -> ADP [cytosol] + Phosphate [cytosol] + H+ [cytosol] + L-methionine R-oxide [cytosol]
   Genes: (1613_._134_._peg_._1147 or 1613_._134_._peg_._1454 or 1613_._134_._peg_._1809) and 1613_._134_._peg_._1145

3. Lead (Pb+2) ABC transporter
   H2O [cytosol] + ATP [cytosol] + Pb [cytosol] -> ADP [cytosol] + Phosphate [cytosol] + H+ [cytosol] + Pb [extracellular]
   Genes: 1613_._134_._peg_._1012 or 1613_._134_._peg_._160

4. glycine transport in/out via proton symport, EC 2.A.3.1.-
   Glycine [extracellular] + H+ [extracellular] <-> Glycine [cytosol] + H+ [cytosol]
   Genes: 1613_._134_._peg_._1127 or 1613_._134_._peg_._364

5. salicin transport via PEP:Pyr PTS
   Phosphoenolpyruvate [cytosol] + Salicin [extracellular] <-> Pyruvate [cytosol] + Salicin-6P [cytosol]
   Genes: 1613_._134_._peg_._689 or 1613_._134_._peg_._943

6. D-glucosamine transport via PEP:Pyr PTS
   Phosphoenolpyruvate [cytosol] + GLUM [extracellular] <-> Pyruvate [cytosol] + D-Glucosamine phosphate [cytosol]
   Genes: 1613_._134_._peg_._689 or 1613_._134_._peg_._943

7. D-fructose transport via PEP:Pyr PTS
   Phosphoenolpyruvate [cytosol] + D-Fructose [extracellular] <-> Pyruvate [cytosol] + D-fructose-1-phosphate [cytosol]
   Genes: 1613_._134_._peg_._689 or 1613_._134_._peg_._943

8. mannitol transport via PEP:Pyr PTS
   Phosphoenolpyruvate [cytosol] + D-Mannitol [extracellular] <-> Pyruvate [cytosol] + D-mannitol-1-phosphate [cytosol]
   Genes: 1613_._134_._peg_._689 or 1613_._134_._peg_._943

9. maltose transport via PEP:Pyr PTS
   Phosphoenolpyruvate [cytosol] + Maltose [extracellular] <-> Pyruvate [cytosol] + maltose-6-phosphate [cytosol]
   Genes: 1613_._134_._peg_._689 or 1613_._134_._peg_._943

10. sucrose transport via PEP:Pyr PTS
   Phosphoenolpyruvate [cytosol] + Sucrose [extracellular] <-> Pyruvate [cytosol] + 6-Phosphosucrose [cytosol]
   Genes: (1613_._134_._peg_._689 or 1613_._134_._peg_._943) and 1613_._134_._peg_._255 and 1613_._134_._peg_._255

11. Galactitol transport via PEP:Pyr PTS
   Phosphoenolpyruvate [cytosol] + Dulcose [extracellular] <-> Pyruvate [cytosol] + Galactitol 1-phosphate [cytosol]
   Genes: 1613_._134_._peg_._689 or 1613_._134_._peg_._943

12. N-Acetyl-D-glucosamine transport via PEP:Pyr PTS
   Phosphoenolpyruvate [cytosol] + N-Acetyl-D-glucosamine [extracellular] <-> Pyruvate [cytosol] + N-Acetyl-D-glucosamine 6-phosphate [cytosol]
   Genes: 1613_._134_._peg_._689 or 1613_._134_._peg_._943

13. arbutin transport via PEP:Pyr PTS
   Phosphoenolpyruvate [cytosol] + Ursin [extracellular] <-> Pyruvate [cytosol] + Arbutin-6P [cytosol]
   Genes: 1613_._134_._peg_._689 or 1613_._134_._peg_._943

14. D-sorbitol transport via PEP:Pyr PTS
   Phosphoenolpyruvate [cytosol] + Sorbitol [extracellular] <-> Pyruvate [cytosol] + Sorbitol 6-phosphate [cytosol]
   Genes: 1613_._134_._peg_._689 or 1613_._134_._peg_._943

15. D-mannose transport via PEP:Pyr PTS
   Phosphoenolpyruvate [cytosol] + D-Mannose [extracellular] <-> Pyruvate [cytosol] + D-mannose-6-phosphate [cytosol]
   Genes: 1613_._134_._peg_._333 or ((1613_._134_._peg_._689 or 1613_._134_._peg_._943) and 1613_._134_._peg_._331 and 1613_._134_._peg_._331 and 1613_._134_._peg_._332)

16. D-glucose transport via PEP:Pyr PTS
   D-Glucose [extracellular] + Phosphoenolpyruvate [cytosol] <-> Pyruvate [cytosol] + D-glucose-6-phosphate [cytosol]
   Genes: 1613_._134_._peg_._689 or 1613_._134_._peg_._943

17. trehalose transport via PEP:Pyr PTS
   Phosphoenolpyruvate [cytosol] + TRHL [extracellular] <-> Pyruvate [cytosol] + Trehalose 6-phosphate [cytosol]
   Genes: (1613_._134_._peg_._689 or 1613_._134_._peg_._943) and 1613_._134_._peg_._871 and 1613_._134_._peg_._871

18. cellobiose transport via PEP:Pyr PTS
   Phosphoenolpyruvate [cytosol] + CELB [extracellular] <-> Pyruvate [cytosol] + cellobiose 6-phoshate [cytosol]
   Genes: 1613_._134_._peg_._788

19. Cadmium-translocating P-type ATPase, EC 3.6.3.3, 3.6.3.46, 3.A.3.-.-
   H2O [cytosol] + ATP [cytosol] + Cd2+ [cytosol] -> ADP [cytosol] + Phosphate [cytosol] + H+ [cytosol] + Cd2+ [extracellular]
   Genes: 1613_._134_._peg_._1012 or 1613_._134_._peg_._160

20. H2Ot5
   H2O [cytosol] -> H2O [extracellular]

21. Na+/glutamate symport
   L-Glutamate [extracellular] + Na+ [extracellular] <-> L-Glutamate [cytosol] + Na+ [cytosol]
   Genes: 1613_._134_._peg_._1263

22. glycerol-3-phosphate transport in via proton symport
   H+ [extracellular] + Glycerol-3-phosphate [extracellular] <-> H+ [cytosol] + Glycerol-3-phosphate [cytosol]
   Genes: 1613_._134_._peg_._180

23. D-gluconate transport via proton symport, reversible
   H+ [extracellular] + GLCN [extracellular] <-> H+ [cytosol] + GLCN [cytosol]
   Genes: 1613_._134_._peg_._891

24. Ammonia transport via diffusion
   NH3 [extracellular] <-> NH3 [cytosol]
   Genes: 1613_._134_._peg_._1501

25. arginine/ornithine antiporter
   L-Arginine [extracellular] + Ornithine [cytosol] <-> L-Arginine [cytosol] + Ornithine [extracellular]
   Genes: 1613_._134_._peg_._1728 or 1613_._134_._peg_._585

26. nickel transport via ABC system, EC 3.6.3.24, 7.2.2.i
   H2O [cytosol] + ATP [cytosol] + Ni2+ [extracellular] -> ADP [cytosol] + Phosphate [cytosol] + H+ [cytosol] + Ni2+ [cytosol]
   Genes: 1613_._134_._peg_._968

27. iron (II) transport via ABC system
   H2O [cytosol] + ATP [cytosol] + Fe2+ [extracellular] -> ADP [cytosol] + Phosphate [cytosol] + H+ [cytosol] + Fe2+ [cytosol]
   Genes: 1613_._134_._peg_._757

28. NMN permease
   Nicotinamide ribonucleotide [extracellular] <-> Nicotinamide ribonucleotide [cytosol]
   Genes: 1613_._134_._peg_._1537

29. phosphate-transporting ATPase, EC 3.6.3.27, 3.A.1.7.-, 7.3.2.1
   H2O [cytosol] + ATP [cytosol] + Phosphate [extracellular] <-> ADP [cytosol] + 2 Phosphate [cytosol] + H+ [cytosol]
   Genes: (1613_._134_._peg_._381 or 1613_._134_._peg_._983) and (1613_._134_._peg_._382 or 1613_._134_._peg_._982) and (1613_._134_._peg_._383 or 1613_._134_._peg_._981) and (1613_._134_._peg_._384 or 1613_._134_._peg_._980)

30. nonpolar-amino-acid-transporting ATPase, EC 3.6.3.22
   H2O [cytosol] + ATP [cytosol] + L-Methionine [extracellular] -> ADP [cytosol] + Phosphate [cytosol] + L-Methionine [cytosol] + H+ [cytosol]
   Genes: (1613_._134_._peg_._1147 or 1613_._134_._peg_._1454 or 1613_._134_._peg_._1809) and 1613_._134_._peg_._1145

31. cytochrome oxidase bo3 (ubiquinol-8: 2.5 protons)
   0.5 O2 [cytosol] + 2.5 H+ [cytosol] + Ubiquinol-8 [cytosol] -> H2O [cytosol] + 2.5 H+ [extracellular] + Ubiquinone-8 [cytosol]
   Genes: 1613_._134_._peg_._1698 and 1613_._134_._peg_._1699

32. zinc transport via ABC system, EC 3.A.1.15.-, 7.2.2.s
   H2O [cytosol] + ATP [cytosol] + Zn2+ [extracellular] -> ADP [cytosol] + Phosphate [cytosol] + Zn2+ [cytosol] + H+ [cytosol]
   Genes: 1613_._134_._peg_._1794

33. D-serine transport via proton symport, EC 2.A.3.1.-
   H+ [extracellular] + D-Serine [extracellular] <-> H+ [cytosol] + D-Serine [cytosol]
   Genes: 1613_._134_._peg_._1127 or 1613_._134_._peg_._364

34. SERt2, EC 2.A.42.-.-
   L-Serine [extracellular] + H+ [extracellular] <-> L-Serine [cytosol] + H+ [cytosol]
   Genes: 1613_._134_._peg_._1127 or 1613_._134_._peg_._364

35. D-xylose transport in via proton symport
   H+ [extracellular] + Xylose [extracellular] <-> H+ [cytosol] + Xylose [cytosol]
   Genes: 1613_._134_._peg_._339

36. D-methionine transport via ABC system, EC 7.4.2.j
   H2O [cytosol] + ATP [cytosol] + D-Methionine [extracellular] -> ADP [cytosol] + Phosphate [cytosol] + H+ [cytosol] + D-Methionine [cytosol]
   Genes: (1613_._134_._peg_._1147 or 1613_._134_._peg_._1454 or 1613_._134_._peg_._1809) and 1613_._134_._peg_._1145

37. Xanthine ion-coupled transport, EC 2.A.40.-.-
   H+ [extracellular] + XAN [extracellular] <-> H+ [cytosol] + XAN [cytosol]
   Genes: 1613_._134_._peg_._1290 or 1613_._134_._peg_._150 or 1613_._134_._peg_._4

38. allantoin transport in via proton symport
   H+ [extracellular] + Allantoin [extracellular] <-> H+ [cytosol] + Allantoin [cytosol]
   Genes: 1613_._134_._peg_._1815 or 1613_._134_._peg_._48

39. riboflavin transport in via proton symport
   H+ [extracellular] + Riboflavin [extracellular] <-> H+ [cytosol] + Riboflavin [cytosol]
   Genes: 1613_._134_._peg_._531

40. D-alanine transport via proton symport, EC 2.A.3.1.-
   H+ [extracellular] + D-Alanine [extracellular] <-> H+ [cytosol] + D-Alanine [cytosol]
   Genes: (1613_._134_._peg_._1127 or 1613_._134_._peg_._364) or (1613_._134_._peg_._1127 or 1613_._134_._peg_._364)

41. D-galactose transport in via proton symport
   H+ [extracellular] + Galactose [extracellular] <-> H+ [cytosol] + Galactose [cytosol]
   Genes: 1613_._134_._peg_._944

42. cytosine transport in via proton symport
   H+ [extracellular] + Cytosine [extracellular] <-> H+ [cytosol] + Cytosine [cytosol]
   Genes: 1613_._134_._peg_._1815 or 1613_._134_._peg_._48

43. Na+/malate symporter
   L-Malate [extracellular] + Na+ [extracellular] <-> L-Malate [cytosol] + Na+ [cytosol]
   Genes: 1613_._134_._peg_._244

44. Maltose permease MAL31, EC 2.A.56.-.-
   H+ [extracellular] + L-Malate [extracellular] <-> H+ [cytosol] + L-Malate [cytosol]
   Genes: 1613_._134_._peg_._244

45. K(+)-importing ATPase, EC 3.6.3.10, 3.6.3.12, 7.2.2.d
   H2O [cytosol] + ATP [cytosol] + K+ [extracellular] -> ADP [cytosol] + Phosphate [cytosol] + H+ [cytosol] + K+ [cytosol]
   Genes: 1613_._134_._peg_._908 or 1613_._134_._peg_._909 or 1613_._134_._peg_._907

46. Thiamine transporter
   H+ [extracellular] + Thiamin [extracellular] <-> H+ [cytosol] + Thiamin [cytosol]
   Genes: 1613_._134_._peg_._1815 or 1613_._134_._peg_._48

47. L-lysine reversible transport via proton symport
   L-Lysine [extracellular] + H+ [extracellular] <-> L-Lysine [cytosol] + H+ [cytosol]
   Genes: 1613_._134_._peg_._1211 or 1613_._134_._peg_._1415

48. ATP phosphohydrolase (ferric-ion-transporting), EC 3.6.3.30, 7.2.2.e
   H2O [cytosol] + ATP [cytosol] + fe3 [extracellular] -> ADP [cytosol] + Phosphate [cytosol] + H+ [cytosol] + fe3 [cytosol]

49. Proton sodium antiport
   H+ [cytosol] + Na+ [extracellular] <-> H+ [extracellular] + Na+ [cytosol]
   Genes: 1613_._134_._peg_._1808 or 1613_._134_._peg_._1322

50. Nitrate reductase (Menaquinol-8)
   2 H+ [cytosol] + Nitrate [cytosol] + Menaquinol 8 [cytosol] <-> H2O [cytosol] + 2 H+ [extracellular] + Nitrite [cytosol] + Menaquinone 8 [cytosol]
   Genes: 1613_._134_._peg_._224 and 1613_._134_._peg_._225 and 1613_._134_._peg_._226 and 1613_._134_._peg_._227

51. manganese transport in via proton symport, EC 2.A.55.-.-
   Mn2+ [extracellular] + H+ [extracellular] -> Mn2+ [cytosol] + H+ [cytosol]
   Genes: 1613_._134_._peg_._1220

52. cobalt transport in/out via permease (no H+)
   Co2+ [cytosol] <-> Co2+ [extracellular]
   Genes: 1613_._134_._peg_._149 or 1613_._134_._peg_._1838

53. Nitrate reductase (Ubiquinol-8), EC 1.7.99.4
   2 H+ [cytosol] + Nitrate [cytosol] + Ubiquinol-8 [cytosol] -> H2O [cytosol] + 2 H+ [extracellular] + Nitrite [cytosol] + Ubiquinone-8 [cytosol]
   Genes: 1613_._134_._peg_._224 and 1613_._134_._peg_._225 and 1613_._134_._peg_._226 and 1613_._134_._peg_._227

54. L-methionine S-oxide transport via ABC system
   H2O [cytosol] + ATP [cytosol] + L-Methionine S-oxide [extracellular] -> ADP [cytosol] + Phosphate [cytosol] + H+ [cytosol] + L-Methionine S-oxide [cytosol]
   Genes: (1613_._134_._peg_._1147 or 1613_._134_._peg_._1454 or 1613_._134_._peg_._1809) and 1613_._134_._peg_._1145

55. Transport of a-ketoglutarate, extracellular, EC 2.A.1.6.-
   2-Oxoglutarate [extracellular] + H+ [extracellular] <-> 2-Oxoglutarate [cytosol] + H+ [cytosol]
   Genes: 1613_._134_._peg_._244 or 1613_._134_._peg_._1612

56. Mercury (Hg+2) ABC transporter
   H2O [cytosol] + ATP [cytosol] + Hg2+ [cytosol] -> ADP [cytosol] + Phosphate [cytosol] + H+ [cytosol] + Hg2+ [extracellular]
   Genes: 1613_._134_._peg_._1012 or 1613_._134_._peg_._160

57. cytochrome oxidase bd (menaquinol-8: 2 protons)
   0.5 O2 [cytosol] + 2 H+ [cytosol] + Menaquinol 8 [cytosol] -> H2O [cytosol] + 2 H+ [extracellular] + Menaquinone 8 [cytosol]
   Genes: 1613_._134_._peg_._1698 or 1613_._134_._peg_._1699

58. Hypoxanthine ion-coupled transport
   H+ [extracellular] + HYXN [extracellular] <-> H+ [cytosol] + HYXN [cytosol]
   Genes: 1613_._134_._peg_._1243

59. Biotin ABC transporter
   H2O [cytosol] + ATP [cytosol] + BIOT [extracellular] -> ADP [cytosol] + Phosphate [cytosol] + H+ [cytosol] + BIOT [cytosol]
   Genes: 1613_._134_._peg_._1749

60. O2 transport via diffusion
   O2 [extracellular] <-> O2 [cytosol]

61. Uracil permease, EC 2.A.40.-.-
   H+ [extracellular] + Uracil [extracellular] <-> H+ [cytosol] + Uracil [cytosol]
   Genes: (1613_._134_._peg_._1815 or 1613_._134_._peg_._48) or 1613_._134_._peg_._1575

62. ATP phosphohydrolase (polar-amino-acid-importing), EC 3.6.3.21, 7.4.2.1
   H2O [cytosol] + ATP [cytosol] + L-Glutamine [extracellular] -> ADP [cytosol] + Phosphate [cytosol] + L-Glutamine [cytosol] + H+ [cytosol]
   Genes: 1613_._134_._peg_._1128

63. Potassium uptake, EC 1.A.1.-.-
   K+ [extracellular] <-> K+ [cytosol]
   Genes: 1613_._134_._peg_._38

64. Lactose transport via proton symport
   H+ [extracellular] + LACT [extracellular] <-> H+ [cytosol] + LACT [cytosol]
   Genes: 1613_._134_._peg_._1437

65. thiamine transport via ABC system, EC 7.6.2.p
   H2O [cytosol] + ATP [cytosol] + Thiamin [extracellular] -> ADP [cytosol] + Phosphate [cytosol] + H+ [cytosol] + Thiamin [cytosol]
   Genes: 1613_._134_._peg_._165 and 1613_._134_._peg_._166

66. CO2 transporter via diffusion
   CO2 [extracellular] <-> CO2 [cytosol]

67. chlorideion transport out via diffusion
   Cl- [extracellular] -> Cl- [cytosol]

68. TYRt6, EC 2.A.3.1.-
   H+ [extracellular] + L-Tyrosine [extracellular] -> H+ [cytosol] + L-Tyrosine [cytosol]

69. nonpolar-amino-acid-transporting ATPase, EC 3.6.3.22
   H2O [cytosol] + ATP [cytosol] + L-Leucine [extracellular] -> ADP [cytosol] + Phosphate [cytosol] + H+ [cytosol] + L-Leucine [cytosol]

70. L-tryptophan transport in via proton symport, EC 2.A.3.1.-
   L-Tryptophan [extracellular] + H+ [extracellular] -> L-Tryptophan [cytosol] + H+ [cytosol]

71. ATP phosphohydrolase (polar-amino-acid-importing), EC 3.6.3.21
   H2O [cytosol] + ATP [cytosol] + L-Histidine [extracellular] -> ADP [cytosol] + Phosphate [cytosol] + H+ [cytosol] + L-Histidine [cytosol]

72. folate transport via proton simport
   H+ [extracellular] + Folate [extracellular] -> H+ [cytosol] + Folate [cytosol]

73. 4-Hydroxybenzoate transport via proton symport
   H+ [extracellular] + 4-Hydroxybenzoate [extracellular] -> H+ [cytosol] + 4-Hydroxybenzoate [cytosol]

74. CoA transporter
   CoA [extracellular] -> CoA [cytosol]

75. sulfate transport in via proton symport, EC 2.A.53.-.-
   Sulfate [extracellular] + H+ [extracellular] -> Sulfate [cytosol] + H+ [cytosol]

76. NADH dehydrogenase (demethylmenaquinone-8 & 2.8 protons), EC 1.6.5.3
   NAD [cytosol] + 2.8 H+ [extracellular] + 2-Demethylmenaquinol 8 [cytosol] -> NADH [cytosol] + 3.8 H+ [cytosol] + 2-Demethylmenaquinone 8 [cytosol]

77. thiosulfate transport via ABC system, EC 3.6.3.25, 7.3.2.d
   H2O [cytosol] + ATP [cytosol] + H2S2O3 [extracellular] -> ADP [cytosol] + Phosphate [cytosol] + H+ [cytosol] + H2S2O3 [cytosol]

78. Menaquinone transport
   Menaquinone 7 [extracellular] -> Menaquinone 7 [cytosol]

79. Octadecanoate transport via proton symport
   H+ [extracellular] + ocdca [extracellular] -> H+ [cytosol] + ocdca [cytosol]

80. nonpolar-amino-acid-transporting ATPase, EC 3.6.3.22
   H2O [cytosol] + ATP [cytosol] + L-Isoleucine [extracellular] -> ADP [cytosol] + Phosphate [cytosol] + H+ [cytosol] + L-Isoleucine [cytosol]

81. oxidized glutathione irreversible uniport
   Oxidized glutathione [extracellular] -> Oxidized glutathione [cytosol]

82. Heme transport via ABC system
   H2O [cytosol] + ATP [cytosol] + Heme [extracellular] -> ADP [cytosol] + Phosphate [cytosol] + Heme [cytosol] + H+ [cytosol]

83. PHEt6, EC 2.A.3.1.-
   L-Phenylalanine [extracellular] + H+ [extracellular] -> L-Phenylalanine [cytosol] + H+ [cytosol]

84. Dephospho-CoA transporter
   2 H+ [extracellular] + Dephospho-CoA [extracellular] -> 2 H+ [cytosol] + Dephospho-CoA [cytosol]

85. nonpolar-amino-acid-transporting ATPase, EC 3.6.3.22
   H2O [cytosol] + ATP [cytosol] + L-Valine [extracellular] -> ADP [cytosol] + Phosphate [cytosol] + H+ [cytosol] + L-Valine [cytosol]

86. calcium transport in/out via proton antiporter, EC 2.A.19.-.-
   Ca2+ [extracellular] + H+ [cytosol] -> Ca2+ [cytosol] + H+ [extracellular]

87. spermidine transport via ABC system, EC 3.6.3.31
   H2O [cytosol] + ATP [cytosol] + Spermidine [extracellular] -> ADP [cytosol] + Phosphate [cytosol] + H+ [cytosol] + Spermidine [cytosol]

88. Copper transport via ABC system
   H2O [cytosol] + ATP [cytosol] + Cu2+ [extracellular] -> ADP [cytosol] + Phosphate [cytosol] + Cu2+ [cytosol] + H+ [cytosol]
   Genes: 1613_._134_._peg_._1012 or 1613_._134_._peg_._160

89. Copper-transporting ATPase, EC 3.6.3.-, 3.6.3.4, 3.A.3.-.-
   H2O [cytosol] + ATP [cytosol] + Cu2+ [cytosol] -> ADP [cytosol] + Phosphate [cytosol] + Cu2+ [extracellular] + H+ [cytosol]
   Genes: 1613_._134_._peg_._1012 or 1613_._134_._peg_._160

90. Mg2+-importing ATPase, EC 3.6.3.2, 7.2.2.m
   H2O [cytosol] + ATP [cytosol] + Mg [extracellular] -> ADP [cytosol] + Phosphate [cytosol] + H+ [cytosol] + Mg [cytosol]

91. magnesium transport in/out via permease (no H+), EC 1.A.35.-.-
   Mg [cytosol] <-> Mg [extracellular]
   Genes: 1613_._134_._peg_._149 or 1613_._134_._peg_._1838